Purine metabolism in Homo sapiens (part 2 of 2)
Subsystem of ecModel_batch (SysBioChalmers/EnzymeConstrained_humanModels), a genome-scale metabolic model of Homo sapiens. It holds 420 reactions and 90 genes.

222. (arm)
   dATP + glucose => pmet_HMR_4487  (cytosol)
   Genes: HKDC1 or HK1 or HK2

223. (No1)
   2.7503e-06 prot_Q2TB90 [extracellular] + pmet_HMR_4487 [cytosol] => dADP [cytosol] + glucose-6-phosphate [cytosol] + H+ [cytosol]
   Genes: HKDC1

224. (No1)
   dADP [cytosol] + H+ [cytosol] + PEP [cytosol] + 2.3501e-07 prot_P14618 [extracellular] => dATP [cytosol] + pyruvate [cytosol]
   Genes: PKM

225. (arm)
   dATP + fructose => pmet_HMR_4489  (cytosol)
   Genes: HKDC1 or HK1 or HK2

226. (No1)
   2.7503e-06 prot_Q2TB90 [extracellular] + pmet_HMR_4489 [cytosol] => dADP [cytosol] + fructose-6-phosphate [cytosol] + H+ [cytosol]
   Genes: HKDC1

227. (arm)
   ADP + dADP => pmet_HMR_4480  (cytosol)
   Genes: AK2 or ACADVL or AK6 or ACOX3 or AK1 or ACADM or AK3 or ACAD8 or AK5 or AK9 or AK4 or ACAD9

228. (No1)
   3.5476e-07 prot_P54819 [extracellular] + pmet_HMR_4480 [cytosol] => ATP [cytosol] + dAMP [cytosol]
   Genes: AK2

229. (arm)
   dAMP + H2O => pmet_HMR_4632  (cytosol)
   Genes: NT5C2 or NT5C3A or NT5C or NT5E or NT5C3B or RBAK

230. (No1)
   9.6117e-07 prot_P49902 [extracellular] + pmet_HMR_4632 [cytosol] => deoxyadenosine [cytosol] + Pi [cytosol]
   Genes: NT5C2

231. (No2)
   9.6117e-07 prot_Q9H0P0 [extracellular] + pmet_HMR_4632 [cytosol] => deoxyadenosine [cytosol] + Pi [cytosol]
   Genes: NT5C3A

232. (No3)
   2.8607e-07 prot_Q8TCD5 [extracellular] + pmet_HMR_4632 [cytosol] => deoxyadenosine [cytosol] + Pi [cytosol]
   Genes: NT5C

233. (No4)
   9.6117e-07 prot_P21589 [extracellular] + pmet_HMR_4632 [cytosol] => deoxyadenosine [cytosol] + Pi [cytosol]
   Genes: NT5E

234. (No5)
   9.6117e-07 prot_Q969T7 [extracellular] + pmet_HMR_4632 [cytosol] => deoxyadenosine [cytosol] + Pi [cytosol]
   Genes: NT5C3B

235. (No6)
   2.8607e-07 prot_Q9NYW8 [extracellular] + pmet_HMR_4632 [cytosol] => deoxyadenosine [cytosol] + Pi [cytosol]
   Genes: RBAK

236. (reversible) (arm)
   ATP + dAMP => pmet_HMR_4480_REV  (cytosol)
   Genes: AK2 or ACADVL or AK6 or ACOX3 or AK1 or ACADM or AK3 or ACAD8 or AK5 or AK9 or AK4 or ACAD9

237. (reversible) (No1)
   3.1584e-07 prot_P54819 [extracellular] + pmet_HMR_4480_REV [cytosol] => ADP [cytosol] + dADP [cytosol]
   Genes: AK2

238. (reversible) (arm)
   ATP + dADP => pmet_HMR_4044_REV  (cytosol)
   Genes: NME1-NME2 or NME3 or NME4 or NME7 or NME6 or NME1 or NME2

239. (reversible) (No1)
   1.0522e-06 prot_Q13232 [extracellular] + pmet_HMR_4044_REV [cytosol] => ADP [cytosol] + dATP [cytosol]
   Genes: NME3

240. (arm)
   dATP + mannose => pmet_HMR_4493  (cytosol)
   Genes: HKDC1 or HK1 or HK2

241. (No1)
   2.7503e-06 prot_Q2TB90 [extracellular] + pmet_HMR_4493 [cytosol] => dADP [cytosol] + H+ [cytosol] + mannose-6-phosphate [cytosol]
   Genes: HKDC1

242. (No2)
   2.7503e-06 prot_P19367 [extracellular] + pmet_HMR_4493 [cytosol] => dADP [cytosol] + H+ [cytosol] + mannose-6-phosphate [cytosol]
   Genes: HK1

243. (No3)
   2.7503e-06 prot_P52789 [extracellular] + pmet_HMR_4493 [cytosol] => dADP [cytosol] + H+ [cytosol] + mannose-6-phosphate [cytosol]
   Genes: HK2

244. (arm)
   dATP + glucosamine => pmet_HMR_4496  (cytosol)
   Genes: HKDC1 or HK1 or HK2

245. (No1)
   2.7503e-06 prot_Q2TB90 [extracellular] + pmet_HMR_4496 [cytosol] => dADP [cytosol] + glucosamine-6-phosphate [cytosol] + H+ [cytosol]
   Genes: HKDC1

246. (No2)
   2.7503e-06 prot_P19367 [extracellular] + pmet_HMR_4496 [cytosol] => dADP [cytosol] + glucosamine-6-phosphate [cytosol] + H+ [cytosol]
   Genes: HK1

247. (No3)
   2.7503e-06 prot_P52789 [extracellular] + pmet_HMR_4496 [cytosol] => dADP [cytosol] + glucosamine-6-phosphate [cytosol] + H+ [cytosol]
   Genes: HK2

248. (arm)
   ADP + dATP => pmet_HMR_4044  (cytosol)
   Genes: NME1-NME2 or NME3 or NME4 or NME7 or NME6 or NME1 or NME2

249. (No1)
   1.9841e-07 prot_Q13232 [extracellular] + pmet_HMR_4044 [cytosol] => ATP [cytosol] + dADP [cytosol]
   Genes: NME3

250. (No2)
   1.9841e-07 prot_O00746 [extracellular] + pmet_HMR_4044 [cytosol] => ATP [cytosol] + dADP [cytosol]
   Genes: NME4

251. (No3)
   1.9841e-07 prot_Q9Y5B8 [extracellular] + pmet_HMR_4044 [cytosol] => ATP [cytosol] + dADP [cytosol]
   Genes: NME7

252. (No4)
   1.9841e-07 prot_O75414 [extracellular] + pmet_HMR_4044 [cytosol] => ATP [cytosol] + dADP [cytosol]
   Genes: NME6

253. (No5)
   1.9841e-07 prot_P15531 [extracellular] + pmet_HMR_4044 [cytosol] => ATP [cytosol] + dADP [cytosol]
   Genes: NME1

254. (No6)
   1.9841e-07 prot_P22392 [extracellular] + pmet_HMR_4044 [cytosol] => ATP [cytosol] + dADP [cytosol]
   Genes: NME2

255. (reversible) (No2)
   1.0522e-06 prot_O00746 [extracellular] + pmet_HMR_4044_REV [cytosol] => ADP [cytosol] + dATP [cytosol]
   Genes: NME4

256. (reversible) (No3)
   1.0522e-06 prot_Q9Y5B8 [extracellular] + pmet_HMR_4044_REV [cytosol] => ADP [cytosol] + dATP [cytosol]
   Genes: NME7

257. (reversible) (No4)
   1.0522e-06 prot_O75414 [extracellular] + pmet_HMR_4044_REV [cytosol] => ADP [cytosol] + dATP [cytosol]
   Genes: NME6

258. (reversible) (No5)
   1.0522e-06 prot_P15531 [extracellular] + pmet_HMR_4044_REV [cytosol] => ADP [cytosol] + dATP [cytosol]
   Genes: NME1

259. (reversible) (No6)
   1.0522e-06 prot_P22392 [extracellular] + pmet_HMR_4044_REV [cytosol] => ADP [cytosol] + dATP [cytosol]
   Genes: NME2

260. (reversible) (No2)
   6.825e-06 prot_P49748 [extracellular] + pmet_HMR_4480_REV [cytosol] => ADP [cytosol] + dADP [cytosol]
   Genes: ACADVL

261. (reversible) (No3)
   3.1584e-07 prot_Q9Y3D8 [extracellular] + pmet_HMR_4480_REV [cytosol] => ADP [cytosol] + dADP [cytosol]
   Genes: AK6

262. (reversible) (No4)
   12.8601 prot_O15254 [extracellular] + pmet_HMR_4480_REV [cytosol] => ADP [cytosol] + dADP [cytosol]
   Genes: ACOX3

263. (reversible) (No5)
   3.1584e-07 prot_P00568 [extracellular] + pmet_HMR_4480_REV [cytosol] => ADP [cytosol] + dADP [cytosol]
   Genes: AK1

264. (reversible) (No6)
   1.4468e-05 prot_P11310 [extracellular] + pmet_HMR_4480_REV [cytosol] => ADP [cytosol] + dADP [cytosol]
   Genes: ACADM

265. (reversible) (No7)
   2.3742e-06 prot_Q9UIJ7 [extracellular] + pmet_HMR_4480_REV [cytosol] => ADP [cytosol] + dADP [cytosol]
   Genes: AK3

266. (reversible) (No8)
   2.8637e-08 prot_Q9UKU7 [extracellular] + pmet_HMR_4480_REV [cytosol] => ADP [cytosol] + dADP [cytosol]
   Genes: ACAD8

267. (reversible) (No9)
   3.1584e-07 prot_Q9Y6K8 [extracellular] + pmet_HMR_4480_REV [cytosol] => ADP [cytosol] + dADP [cytosol]
   Genes: AK5

268. (reversible) (No10)
   5.5556e-07 prot_Q5TCS8 [extracellular] + pmet_HMR_4480_REV [cytosol] => ADP [cytosol] + dADP [cytosol]
   Genes: AK9

269. (reversible) (No11)
   1.0522e-06 prot_P27144 [extracellular] + pmet_HMR_4480_REV [cytosol] => ADP [cytosol] + dADP [cytosol]
   Genes: AK4

270. (reversible) (No12)
   2.8637e-08 prot_Q9H845 [extracellular] + pmet_HMR_4480_REV [cytosol] => ADP [cytosol] + dADP [cytosol]
   Genes: ACAD9

271. (No2)
   pmet_HMR_4480 [cytosol] + 6.825e-06 prot_P49748 [extracellular] => ATP [cytosol] + dAMP [cytosol]
   Genes: ACADVL

272. (No3)
   3.5476e-07 prot_Q9Y3D8 [extracellular] + pmet_HMR_4480 [cytosol] => ATP [cytosol] + dAMP [cytosol]
   Genes: AK6

273. (No4)
   pmet_HMR_4480 [cytosol] + 12.8601 prot_O15254 [extracellular] => ATP [cytosol] + dAMP [cytosol]
   Genes: ACOX3

274. (No5)
   3.5476e-07 prot_P00568 [extracellular] + pmet_HMR_4480 [cytosol] => ATP [cytosol] + dAMP [cytosol]
   Genes: AK1

275. (No6)
   1.4468e-05 prot_P11310 [extracellular] + pmet_HMR_4480 [cytosol] => ATP [cytosol] + dAMP [cytosol]
   Genes: ACADM

276. (No7)
   2.3742e-06 prot_Q9UIJ7 [extracellular] + pmet_HMR_4480 [cytosol] => ATP [cytosol] + dAMP [cytosol]
   Genes: AK3

277. (No8)
   2.8637e-08 prot_Q9UKU7 [extracellular] + pmet_HMR_4480 [cytosol] => ATP [cytosol] + dAMP [cytosol]
   Genes: ACAD8

278. (No9)
   3.5476e-07 prot_Q9Y6K8 [extracellular] + pmet_HMR_4480 [cytosol] => ATP [cytosol] + dAMP [cytosol]
   Genes: AK5

279. (No10)
   5.5556e-07 prot_Q5TCS8 [extracellular] + pmet_HMR_4480 [cytosol] => ATP [cytosol] + dAMP [cytosol]
   Genes: AK9

280. (No11)
   1.9841e-07 prot_P27144 [extracellular] + pmet_HMR_4480 [cytosol] => ATP [cytosol] + dAMP [cytosol]
   Genes: AK4

281. (No12)
   2.8637e-08 prot_Q9H845 [extracellular] + pmet_HMR_4480 [cytosol] => ATP [cytosol] + dAMP [cytosol]
   Genes: ACAD9

282. (No2)
   2.7503e-06 prot_P19367 [extracellular] + pmet_HMR_4489 [cytosol] => dADP [cytosol] + fructose-6-phosphate [cytosol] + H+ [cytosol]
   Genes: HK1

283. (No3)
   2.7503e-06 prot_P52789 [extracellular] + pmet_HMR_4489 [cytosol] => dADP [cytosol] + fructose-6-phosphate [cytosol] + H+ [cytosol]
   Genes: HK2

284. (No2)
   2.7503e-06 prot_P19367 [extracellular] + pmet_HMR_4487 [cytosol] => dADP [cytosol] + glucose-6-phosphate [cytosol] + H+ [cytosol]
   Genes: HK1

285. (No3)
   2.7503e-06 prot_P52789 [extracellular] + pmet_HMR_4487 [cytosol] => dADP [cytosol] + glucose-6-phosphate [cytosol] + H+ [cytosol]
   Genes: HK2

286. (No2)
   pmet_HMR_4611 [cytosol] + 0.00095785 prot_P10599 [extracellular] + 0.00095785 prot_P23921 [extracellular] + 0.00095785 prot_P31350 [extracellular] + 0.00095785 prot_Q7LG56 [extracellular] => dATP [cytosol] + H2O [cytosol] + oxidized thioredoxin [cytosol]
   Genes: TXN and RRM2B and RRM1 and RRM2

287. (arm)
   ADP + thioredoxin => pmet_HMR_4612  (cytosol)
   Genes: (TXN2 or TXN) and RRM2B and RRM1 and RRM2

288. (No1)
   0.00095785 prot_Q99757 [extracellular] + pmet_HMR_4612 [cytosol] => dADP [cytosol] + H2O [cytosol] + oxidized thioredoxin [cytosol]
   Genes: TXN2

289. (No2)
   0.00095785 prot_P10599 [extracellular] + 0.00095785 prot_P23921 [extracellular] + 0.00095785 prot_P31350 [extracellular] + 0.00095785 prot_Q7LG56 [extracellular] + pmet_HMR_4612 [cytosol] => dADP [cytosol] + H2O [cytosol] + oxidized thioredoxin [cytosol]
   Genes: TXN and RRM2B and RRM1 and RRM2

290. (arm)
   GTP + thioredoxin => pmet_HMR_4614  (cytosol)
   Genes: (TXN2 or TXN) and RRM2B and RRM1 and RRM2

291. (No1)
   0.00095785 prot_Q99757 [extracellular] + pmet_HMR_4614 [cytosol] => dGTP [cytosol] + H2O [cytosol] + oxidized thioredoxin [cytosol]
   Genes: TXN2

292. (No2)
   0.00095785 prot_P10599 [extracellular] + 0.00095785 prot_P23921 [extracellular] + 0.00095785 prot_P31350 [extracellular] + 0.00095785 prot_Q7LG56 [extracellular] + pmet_HMR_4614 [cytosol] => dGTP [cytosol] + H2O [cytosol] + oxidized thioredoxin [cytosol]
   Genes: TXN and RRM2B and RRM1 and RRM2

293. (arm)
   GDP + thioredoxin => pmet_HMR_4615  (cytosol)
   Genes: (TXN2 or TXN) and RRM2B and RRM1 and RRM2

294. (No1)
   0.00095785 prot_Q99757 [extracellular] + pmet_HMR_4615 [cytosol] => dGDP [cytosol] + H2O [cytosol] + oxidized thioredoxin [cytosol]
   Genes: TXN2

295. (No2)
   0.00095785 prot_P10599 [extracellular] + 0.00095785 prot_P23921 [extracellular] + 0.00095785 prot_P31350 [extracellular] + 0.00095785 prot_Q7LG56 [extracellular] + pmet_HMR_4615 [cytosol] => dGDP [cytosol] + H2O [cytosol] + oxidized thioredoxin [cytosol]
   Genes: TXN and RRM2B and RRM1 and RRM2

296. (arm)
   CTP + thioredoxin => pmet_HMR_4617  (cytosol)
   Genes: (TXN2 or TXN) and RRM2B and RRM1 and RRM2

297. (No1)
   0.00095785 prot_Q99757 [extracellular] + pmet_HMR_4617 [cytosol] => dCTP [cytosol] + H2O [cytosol] + oxidized thioredoxin [cytosol]
   Genes: TXN2

298. (No2)
   0.00095785 prot_P10599 [extracellular] + 0.00095785 prot_P23921 [extracellular] + 0.00095785 prot_P31350 [extracellular] + 0.00095785 prot_Q7LG56 [extracellular] + pmet_HMR_4617 [cytosol] => dCTP [cytosol] + H2O [cytosol] + oxidized thioredoxin [cytosol]
   Genes: TXN and RRM2B and RRM1 and RRM2

299. (arm)
   thioredoxin + UTP => pmet_HMR_4618  (cytosol)
   Genes: (TXN2 or TXN) and RRM2B and RRM1 and RRM2

300. (No1)
   0.00095785 prot_Q99757 [extracellular] + pmet_HMR_4618 [cytosol] => dUTP [cytosol] + H2O [cytosol] + oxidized thioredoxin [cytosol]
   Genes: TXN2

301. (No2)
   0.00095785 prot_P10599 [extracellular] + 0.00095785 prot_P23921 [extracellular] + 0.00095785 prot_P31350 [extracellular] + 0.00095785 prot_Q7LG56 [extracellular] + pmet_HMR_4618 [cytosol] => dUTP [cytosol] + H2O [cytosol] + oxidized thioredoxin [cytosol]
   Genes: TXN and RRM2B and RRM1 and RRM2

302. (arm)
   CDP + thioredoxin => pmet_HMR_4619  (cytosol)
   Genes: (TXN2 or TXN) and RRM2B and RRM1 and RRM2

303. (No1)
   0.00095785 prot_Q99757 [extracellular] + pmet_HMR_4619 [cytosol] => dCDP [cytosol] + H2O [cytosol] + oxidized thioredoxin [cytosol]
   Genes: TXN2

304. (No2)
   0.00095785 prot_P10599 [extracellular] + 0.00095785 prot_P23921 [extracellular] + 0.00095785 prot_P31350 [extracellular] + 0.00095785 prot_Q7LG56 [extracellular] + pmet_HMR_4619 [cytosol] => dCDP [cytosol] + H2O [cytosol] + oxidized thioredoxin [cytosol]
   Genes: TXN and RRM2B and RRM1 and RRM2

305. (arm)
   thioredoxin + UDP => pmet_HMR_4621  (cytosol)
   Genes: (TXN2 or TXN) and RRM2B and RRM1 and RRM2

306. (No1)
   0.00095785 prot_Q99757 [extracellular] + pmet_HMR_4621 [cytosol] => dUDP [cytosol] + H2O [cytosol] + oxidized thioredoxin [cytosol]
   Genes: TXN2

307. (No2)
   0.00095785 prot_P10599 [extracellular] + 0.00095785 prot_P23921 [extracellular] + 0.00095785 prot_P31350 [extracellular] + 0.00095785 prot_Q7LG56 [extracellular] + pmet_HMR_4621 [cytosol] => dUDP [cytosol] + H2O [cytosol] + oxidized thioredoxin [cytosol]
   Genes: TXN and RRM2B and RRM1 and RRM2

308. (No1)
   ATP [cytosol] + glutamine [cytosol] + H2O [cytosol] + N-formyl-GAR [cytosol] + 0.0055556 prot_O15067 [extracellular] => 5-phosphoribosylformylglycinamidine [cytosol] + ADP [cytosol] + glutamate [cytosol] + H+ [cytosol] + Pi [cytosol]
   Genes: PFAS

309. (No1)
   5-phosphoribosylformylglycinamidine [cytosol] + ATP [cytosol] + 3.7037e-05 prot_P22102 [extracellular] => ADP [cytosol] + AIR [cytosol] + 2 H+ [cytosol] + Pi [cytosol]
   Genes: GART

310. (reversible) (No1)
   AIR [cytosol] + CO2 [cytosol] + 3.6075e-06 prot_P22234 [extracellular] => 5-phosphoribosyl-4-carboxy-5-aminoimidazole [cytosol] + H+ [cytosol]
   Genes: PAICS

311. (No1)
   5-phosphoribosyl-4-carboxy-5-aminoimidazole [cytosol] + H+ [cytosol] + 6.9444e-06 prot_P22234 [extracellular] => AIR [cytosol] + CO2 [cytosol]
   Genes: PAICS

312. (No1)
   5-phosphoribosyl-4-carboxy-5-aminoimidazole [cytosol] + aspartate [cytosol] + ATP [cytosol] + 6.9444e-06 prot_P22234 [extracellular] => ADP [cytosol] + H+ [cytosol] + Pi [cytosol] + SAICAR [cytosol]
   Genes: PAICS

313. (arm)
   GTP + uridine => pmet_HMR_5301  (cytosol)
   Genes: UCK1 or UCK2 or UCKL1

314. (No1)
   pmet_HMR_5301 [cytosol] + 8.6806e-05 prot_Q9HA47 [extracellular] => GDP [cytosol] + H+ [cytosol] + UMP [cytosol]
   Genes: UCK1

315. (No2)
   pmet_HMR_5301 [cytosol] + 8.6806e-05 prot_Q9BZX2 [extracellular] => GDP [cytosol] + H+ [cytosol] + UMP [cytosol]
   Genes: UCK2

316. (No3)
   pmet_HMR_5301 [cytosol] + 8.6806e-05 prot_Q9NWZ5 [extracellular] => GDP [cytosol] + H+ [cytosol] + UMP [cytosol]
   Genes: UCKL1

317. (arm)
   ADP-ribose + H2O => pmet_HMR_7144  (cytosol)
   Genes: NUDT5 or ADPRM or NUDT9

318. (No1)
   pmet_HMR_7144 [cytosol] + 7.9365e-06 prot_Q9UKK9 [extracellular] => AMP [cytosol] + 2 H+ [cytosol] + ribose-5-phosphate [cytosol]
   Genes: NUDT5

319. (No2)
   pmet_HMR_7144 [cytosol] + 7.9365e-06 prot_Q3LIE5 [extracellular] => AMP [cytosol] + 2 H+ [cytosol] + ribose-5-phosphate [cytosol]
   Genes: ADPRM

320. (No3)
   pmet_HMR_7144 [cytosol] + 7.9365e-06 prot_Q9BW91 [extracellular] => AMP [cytosol] + 2 H+ [cytosol] + ribose-5-phosphate [cytosol]
   Genes: NUDT9

321. (arm)
   ADP + GTP => pmet_HMR_4016  (cytosol)
   Genes: NME1-NME2 or NME3 or NME4 or NME7 or NME6 or NME1 or NME2

322. (No1)
   pmet_HMR_4016 [cytosol] + 5.623e-06 prot_Q13232 [extracellular] => ATP [cytosol] + GDP [cytosol]
   Genes: NME3

323. (No2)
   pmet_HMR_4016 [cytosol] + 5.623e-06 prot_O00746 [extracellular] => ATP [cytosol] + GDP [cytosol]
   Genes: NME4

324. (No3)
   pmet_HMR_4016 [cytosol] + 5.623e-06 prot_Q9Y5B8 [extracellular] => ATP [cytosol] + GDP [cytosol]
   Genes: NME7

325. (No4)
   pmet_HMR_4016 [cytosol] + 5.623e-06 prot_O75414 [extracellular] => ATP [cytosol] + GDP [cytosol]
   Genes: NME6

326. (No5)
   pmet_HMR_4016 [cytosol] + 5.623e-06 prot_P15531 [extracellular] => ATP [cytosol] + GDP [cytosol]
   Genes: NME1

327. (No6)
   pmet_HMR_4016 [cytosol] + 5.623e-06 prot_P22392 [extracellular] => ATP [cytosol] + GDP [cytosol]
   Genes: NME2

328. (arm)
   ADP + GTP => pmet_HMR_4018  (mitochondria)
   Genes: NME1-NME2 or NME3 or NME4 or NME7 or NME6 or NME1 or NME2

329. (No1)
   5.623e-06 prot_Q13232 [extracellular] + pmet_HMR_4018 [mitochondria] => ATP [mitochondria] + GDP [mitochondria]
   Genes: NME3

330. (No2)
   5.623e-06 prot_O00746 [extracellular] + pmet_HMR_4018 [mitochondria] => ATP [mitochondria] + GDP [mitochondria]
   Genes: NME4

331. (No3)
   5.623e-06 prot_Q9Y5B8 [extracellular] + pmet_HMR_4018 [mitochondria] => ATP [mitochondria] + GDP [mitochondria]
   Genes: NME7

332. (No4)
   5.623e-06 prot_O75414 [extracellular] + pmet_HMR_4018 [mitochondria] => ATP [mitochondria] + GDP [mitochondria]
   Genes: NME6

333. (No5)
   5.623e-06 prot_P15531 [extracellular] + pmet_HMR_4018 [mitochondria] => ATP [mitochondria] + GDP [mitochondria]
   Genes: NME1

334. (No6)
   5.623e-06 prot_P22392 [extracellular] + pmet_HMR_4018 [mitochondria] => ATP [mitochondria] + GDP [mitochondria]
   Genes: NME2

335. (arm)
   ADP + dATP => pmet_HMR_4420  (mitochondria)
   Genes: NME1-NME2 or NME3 or NME4 or NME7 or NME6 or NME1 or NME2

336. (No1)
   1.9841e-07 prot_Q13232 [extracellular] + pmet_HMR_4420 [mitochondria] => ATP [mitochondria] + dADP [mitochondria]
   Genes: NME3

337. (No2)
   1.9841e-07 prot_O00746 [extracellular] + pmet_HMR_4420 [mitochondria] => ATP [mitochondria] + dADP [mitochondria]
   Genes: NME4

338. (No3)
   1.9841e-07 prot_Q9Y5B8 [extracellular] + pmet_HMR_4420 [mitochondria] => ATP [mitochondria] + dADP [mitochondria]
   Genes: NME7

339. (No4)
   1.9841e-07 prot_O75414 [extracellular] + pmet_HMR_4420 [mitochondria] => ATP [mitochondria] + dADP [mitochondria]
   Genes: NME6

340. (No5)
   1.9841e-07 prot_P15531 [extracellular] + pmet_HMR_4420 [mitochondria] => ATP [mitochondria] + dADP [mitochondria]
   Genes: NME1

341. (No6)
   1.9841e-07 prot_P22392 [extracellular] + pmet_HMR_4420 [mitochondria] => ATP [mitochondria] + dADP [mitochondria]
   Genes: NME2

342. (arm)
   ADP + dGTP => pmet_HMR_4572  (mitochondria)
   Genes: NME1-NME2 or NME3 or NME4 or NME7 or NME6 or NME1 or NME2

343. (No1)
   1.9841e-07 prot_Q13232 [extracellular] + pmet_HMR_4572 [mitochondria] => ATP [mitochondria] + dGDP [mitochondria]
   Genes: NME3

344. (No2)
   1.9841e-07 prot_O00746 [extracellular] + pmet_HMR_4572 [mitochondria] => ATP [mitochondria] + dGDP [mitochondria]
   Genes: NME4

345. (No3)
   1.9841e-07 prot_Q9Y5B8 [extracellular] + pmet_HMR_4572 [mitochondria] => ATP [mitochondria] + dGDP [mitochondria]
   Genes: NME7

346. (No4)
   1.9841e-07 prot_O75414 [extracellular] + pmet_HMR_4572 [mitochondria] => ATP [mitochondria] + dGDP [mitochondria]
   Genes: NME6

347. (No5)
   1.9841e-07 prot_P15531 [extracellular] + pmet_HMR_4572 [mitochondria] => ATP [mitochondria] + dGDP [mitochondria]
   Genes: NME1

348. (No6)
   1.9841e-07 prot_P22392 [extracellular] + pmet_HMR_4572 [mitochondria] => ATP [mitochondria] + dGDP [mitochondria]
   Genes: NME2

349. (reversible) (arm)
   AMP + ATP => pmet_HMR_4002_REV  (cytosol)
   Genes: AK2 or AK6 or AK1 or AK3 or AK5 or AK9 or AK4 or TAF9

350. (reversible) (No1)
   3.1584e-07 prot_P54819 [extracellular] + pmet_HMR_4002_REV [cytosol] => 2 ADP [cytosol]
   Genes: AK2

351. (reversible) (No2)
   3.1584e-07 prot_Q9Y3D8 [extracellular] + pmet_HMR_4002_REV [cytosol] => 2 ADP [cytosol]
   Genes: AK6

352. (reversible) (No3)
   3.1584e-07 prot_P00568 [extracellular] + pmet_HMR_4002_REV [cytosol] => 2 ADP [cytosol]
   Genes: AK1

353. (reversible) (No4)
   2.3742e-06 prot_Q9UIJ7 [extracellular] + pmet_HMR_4002_REV [cytosol] => 2 ADP [cytosol]
   Genes: AK3

354. (reversible) (No5)
   3.1584e-07 prot_Q9Y6K8 [extracellular] + pmet_HMR_4002_REV [cytosol] => 2 ADP [cytosol]
   Genes: AK5

355. (reversible) (No6)
   1.0522e-06 prot_Q5TCS8 [extracellular] + pmet_HMR_4002_REV [cytosol] => 2 ADP [cytosol]
   Genes: AK9

356. (reversible) (No7)
   1.0522e-06 prot_P27144 [extracellular] + pmet_HMR_4002_REV [cytosol] => 2 ADP [cytosol]
   Genes: AK4

357. (reversible) (arm)
   AMP + ATP => pmet_HMR_4004_REV  (mitochondria)
   Genes: AK2 or AK6 or AK1 or AK3 or AK5 or AK9 or AK4 or TAF9

358. (reversible) (No1)
   3.1584e-07 prot_P54819 [extracellular] + pmet_HMR_4004_REV [mitochondria] => 2 ADP [mitochondria]
   Genes: AK2

359. (reversible) (No2)
   3.1584e-07 prot_Q9Y3D8 [extracellular] + pmet_HMR_4004_REV [mitochondria] => 2 ADP [mitochondria]
   Genes: AK6

360. (reversible) (No3)
   3.1584e-07 prot_P00568 [extracellular] + pmet_HMR_4004_REV [mitochondria] => 2 ADP [mitochondria]
   Genes: AK1

361. (reversible) (No4)
   2.3742e-06 prot_Q9UIJ7 [extracellular] + pmet_HMR_4004_REV [mitochondria] => 2 ADP [mitochondria]
   Genes: AK3

362. (reversible) (No5)
   3.1584e-07 prot_Q9Y6K8 [extracellular] + pmet_HMR_4004_REV [mitochondria] => 2 ADP [mitochondria]
   Genes: AK5

363. (reversible) (No6)
   1.0522e-06 prot_Q5TCS8 [extracellular] + pmet_HMR_4004_REV [mitochondria] => 2 ADP [mitochondria]
   Genes: AK9

364. (reversible) (No7)
   1.0522e-06 prot_P27144 [extracellular] + pmet_HMR_4004_REV [mitochondria] => 2 ADP [mitochondria]
   Genes: AK4

365. (reversible) (arm)
   ATP + GDP => pmet_HMR_4016_REV  (cytosol)
   Genes: NME1-NME2 or NME3 or NME4 or NME7 or NME6 or NME1 or NME2

366. (reversible) (No1)
   1.0522e-06 prot_Q13232 [extracellular] + pmet_HMR_4016_REV [cytosol] => ADP [cytosol] + GTP [cytosol]
   Genes: NME3

367. (reversible) (No2)
   1.0522e-06 prot_O00746 [extracellular] + pmet_HMR_4016_REV [cytosol] => ADP [cytosol] + GTP [cytosol]
   Genes: NME4

368. (reversible) (No3)
   1.0522e-06 prot_Q9Y5B8 [extracellular] + pmet_HMR_4016_REV [cytosol] => ADP [cytosol] + GTP [cytosol]
   Genes: NME7

369. (reversible) (No4)
   1.0522e-06 prot_O75414 [extracellular] + pmet_HMR_4016_REV [cytosol] => ADP [cytosol] + GTP [cytosol]
   Genes: NME6

370. (reversible) (No5)
   1.0522e-06 prot_P15531 [extracellular] + pmet_HMR_4016_REV [cytosol] => ADP [cytosol] + GTP [cytosol]
   Genes: NME1

371. (reversible) (No6)
   1.0522e-06 prot_P22392 [extracellular] + pmet_HMR_4016_REV [cytosol] => ADP [cytosol] + GTP [cytosol]
   Genes: NME2

372. (reversible) (arm)
   ATP + GDP => pmet_HMR_4018_REV  (mitochondria)
   Genes: NME1-NME2 or NME3 or NME4 or NME7 or NME6 or NME1 or NME2

373. (reversible) (No1)
   1.0522e-06 prot_Q13232 [extracellular] + pmet_HMR_4018_REV [mitochondria] => ADP [mitochondria] + GTP [mitochondria]
   Genes: NME3

374. (reversible) (No2)
   1.0522e-06 prot_O00746 [extracellular] + pmet_HMR_4018_REV [mitochondria] => ADP [mitochondria] + GTP [mitochondria]
   Genes: NME4

375. (reversible) (No3)
   1.0522e-06 prot_Q9Y5B8 [extracellular] + pmet_HMR_4018_REV [mitochondria] => ADP [mitochondria] + GTP [mitochondria]
   Genes: NME7

376. (reversible) (No4)
   1.0522e-06 prot_O75414 [extracellular] + pmet_HMR_4018_REV [mitochondria] => ADP [mitochondria] + GTP [mitochondria]
   Genes: NME6

377. (reversible) (No5)
   1.0522e-06 prot_P15531 [extracellular] + pmet_HMR_4018_REV [mitochondria] => ADP [mitochondria] + GTP [mitochondria]
   Genes: NME1

378. (reversible) (No6)
   1.0522e-06 prot_P22392 [extracellular] + pmet_HMR_4018_REV [mitochondria] => ADP [mitochondria] + GTP [mitochondria]
   Genes: NME2

379. (arm)
   glucose + ITP => pmet_HMR_4486  (cytosol)
   Genes: HKDC1 or HK1 or HK2

380. (No1)
   2.7503e-06 prot_Q2TB90 [extracellular] + pmet_HMR_4486 [cytosol] => glucose-6-phosphate [cytosol] + H+ [cytosol] + IDP [cytosol]
   Genes: HKDC1

381. (reversible) (arm)
   ATP + IDP => pmet_HMR_4291_REV  (cytosol)
   Genes: NME1-NME2 or NME3 or NME4 or NME7 or NME6 or NME1 or NME2

382. (reversible) (No1)
   1.0522e-06 prot_Q13232 [extracellular] + pmet_HMR_4291_REV [cytosol] => ADP [cytosol] + ITP [cytosol]
   Genes: NME3

383. (arm)
   fructose + ITP => pmet_HMR_4488  (cytosol)
   Genes: HKDC1 or HK1 or HK2

384. (No1)
   2.7503e-06 prot_Q2TB90 [extracellular] + pmet_HMR_4488 [cytosol] => fructose-6-phosphate [cytosol] + H+ [cytosol] + IDP [cytosol]
   Genes: HKDC1

385. (No2)
   2.7503e-06 prot_P19367 [extracellular] + pmet_HMR_4488 [cytosol] => fructose-6-phosphate [cytosol] + H+ [cytosol] + IDP [cytosol]
   Genes: HK1

386. (No3)
   2.7503e-06 prot_P52789 [extracellular] + pmet_HMR_4488 [cytosol] => fructose-6-phosphate [cytosol] + H+ [cytosol] + IDP [cytosol]
   Genes: HK2

387. (arm)
   ITP + mannose => pmet_HMR_4492  (cytosol)
   Genes: HKDC1 or HK1 or HK2

388. (No1)
   2.7503e-06 prot_Q2TB90 [extracellular] + pmet_HMR_4492 [cytosol] => H+ [cytosol] + IDP [cytosol] + mannose-6-phosphate [cytosol]
   Genes: HKDC1

389. (No2)
   2.7503e-06 prot_P19367 [extracellular] + pmet_HMR_4492 [cytosol] => H+ [cytosol] + IDP [cytosol] + mannose-6-phosphate [cytosol]
   Genes: HK1

390. (No3)
   2.7503e-06 prot_P52789 [extracellular] + pmet_HMR_4492 [cytosol] => H+ [cytosol] + IDP [cytosol] + mannose-6-phosphate [cytosol]
   Genes: HK2

391. (arm)
   glucosamine + ITP => pmet_HMR_4495  (cytosol)
   Genes: HKDC1 or HK1 or HK2

392. (No1)
   2.7503e-06 prot_Q2TB90 [extracellular] + pmet_HMR_4495 [cytosol] => glucosamine-6-phosphate [cytosol] + H+ [cytosol] + IDP [cytosol]
   Genes: HKDC1

393. (No2)
   2.7503e-06 prot_P19367 [extracellular] + pmet_HMR_4495 [cytosol] => glucosamine-6-phosphate [cytosol] + H+ [cytosol] + IDP [cytosol]
   Genes: HK1

394. (No3)
   2.7503e-06 prot_P52789 [extracellular] + pmet_HMR_4495 [cytosol] => glucosamine-6-phosphate [cytosol] + H+ [cytosol] + IDP [cytosol]
   Genes: HK2

395. (arm)
   ADP + ITP => pmet_HMR_4291  (cytosol)
   Genes: NME1-NME2 or NME3 or NME4 or NME7 or NME6 or NME1 or NME2

396. (No1)
   1.9841e-07 prot_Q13232 [extracellular] + pmet_HMR_4291 [cytosol] => ATP [cytosol] + IDP [cytosol]
   Genes: NME3

397. (No2)
   1.9841e-07 prot_O00746 [extracellular] + pmet_HMR_4291 [cytosol] => ATP [cytosol] + IDP [cytosol]
   Genes: NME4

398. (No3)
   1.9841e-07 prot_Q9Y5B8 [extracellular] + pmet_HMR_4291 [cytosol] => ATP [cytosol] + IDP [cytosol]
   Genes: NME7

399. (No4)
   1.9841e-07 prot_O75414 [extracellular] + pmet_HMR_4291 [cytosol] => ATP [cytosol] + IDP [cytosol]
   Genes: NME6

400. (No5)
   1.9841e-07 prot_P15531 [extracellular] + pmet_HMR_4291 [cytosol] => ATP [cytosol] + IDP [cytosol]
   Genes: NME1

401. (No6)
   1.9841e-07 prot_P22392 [extracellular] + pmet_HMR_4291 [cytosol] => ATP [cytosol] + IDP [cytosol]
   Genes: NME2

402. (reversible) (No2)
   1.0522e-06 prot_O00746 [extracellular] + pmet_HMR_4291_REV [cytosol] => ADP [cytosol] + ITP [cytosol]
   Genes: NME4

403. (reversible) (No3)
   1.0522e-06 prot_Q9Y5B8 [extracellular] + pmet_HMR_4291_REV [cytosol] => ADP [cytosol] + ITP [cytosol]
   Genes: NME7

404. (reversible) (No4)
   1.0522e-06 prot_O75414 [extracellular] + pmet_HMR_4291_REV [cytosol] => ADP [cytosol] + ITP [cytosol]
   Genes: NME6

405. (reversible) (No5)
   1.0522e-06 prot_P15531 [extracellular] + pmet_HMR_4291_REV [cytosol] => ADP [cytosol] + ITP [cytosol]
   Genes: NME1

406. (reversible) (No6)
   1.0522e-06 prot_P22392 [extracellular] + pmet_HMR_4291_REV [cytosol] => ADP [cytosol] + ITP [cytosol]
   Genes: NME2

407. (No2)
   2.7503e-06 prot_P19367 [extracellular] + pmet_HMR_4486 [cytosol] => glucose-6-phosphate [cytosol] + H+ [cytosol] + IDP [cytosol]
   Genes: HK1

408. (No3)
   2.7503e-06 prot_P52789 [extracellular] + pmet_HMR_4486 [cytosol] => glucose-6-phosphate [cytosol] + H+ [cytosol] + IDP [cytosol]
   Genes: HK2

409. (arm)
   H2O2 + urate => pmet_HMR_6602  (cytosol)
   Genes: PRDX6 or PXDN

410. (No1)
   pmet_HMR_6602 [cytosol] + 2.9026e-07 prot_P30041 [extracellular] => alloxan [cytosol] + 2 H+ [cytosol] + urea [cytosol]
   Genes: PRDX6

411. (reversible) (arm)
   alloxan + 2 H+ + urea => pmet_HMR_6602_REV  (cytosol)
   Genes: PRDX6 or PXDN

412. (reversible) (No1)
   1.3275e-08 prot_P30041 [extracellular] + pmet_HMR_6602_REV [cytosol] => H2O2 [cytosol] + urate [cytosol]
   Genes: PRDX6

413. (reversible) (No2)
   2.0425e-05 prot_Q92626 [extracellular] + pmet_HMR_6602_REV [cytosol] => H2O2 [cytosol] + urate [cytosol]
   Genes: PXDN

414. (No2)
   pmet_HMR_6602 [cytosol] + 4.5314e-05 prot_Q92626 [extracellular] => alloxan [cytosol] + 2 H+ [cytosol] + urea [cytosol]
   Genes: PXDN

415. (arm)
   H2O2 + urate => pmet_HMR_6603  (extracellular)
   Genes: PRDX6 or PXDN

416. (No1)
   2.9026e-07 prot_P30041 + pmet_HMR_6603 => alloxan + 2 H+ + urea  (extracellular)
   Genes: PRDX6

417. (reversible) (arm)
   alloxan + 2 H+ + urea => pmet_HMR_6603_REV  (extracellular)
   Genes: PRDX6 or PXDN

418. (reversible) (No1)
   1.3275e-08 prot_P30041 + pmet_HMR_6603_REV => H2O2 + urate  (extracellular)
   Genes: PRDX6

419. (reversible) (No2)
   2.0425e-05 prot_Q92626 + pmet_HMR_6603_REV => H2O2 + urate  (extracellular)
   Genes: PXDN

420. (No2)
   4.5314e-05 prot_Q92626 + pmet_HMR_6603 => alloxan + 2 H+ + urea  (extracellular)
   Genes: PXDN